One subsystem of ecModel_batch (SysBioChalmers/EnzymeConstrained_humanModels), a genome-scale metabolic model of Homo sapiens: 74 reactions and 9 genes.

- 12,15,18,21-tetracosatetraenoyl-CoA + 11 CoA + 11 H2O + 11 NAD+ + 7 O2 -> 12 acetyl-CoA + 11 H+ + 7 H2O2 + 11 NADH in the peroxisome. HMR 3053, no gene assigned.
- (9Z,12Z,15Z,18Z,21Z)-tetracosapentaenoyl-CoA + 11 CoA + 11 H2O + 11 NAD+ + 6 O2 -> 12 acetyl-CoA + 11 H+ + 6 H2O2 + 11 NADH in the peroxisome. HMR 3054, no gene assigned.
- (9Z,12Z,15Z,18Z)-tetracosatetraenoyl-CoA + 11 CoA + 11 H2O + 11 NAD+ + 11 O2 -> 12 acetyl-CoA + 3 H+ + 11 H2O2 + 11 NADH in the peroxisome. HMR 3055, no gene assigned.
- hexacosanoyl-CoA + O2 -> pmet_HMR_3057 in the peroxisome. (arm), encoded by ACOX3 or ACOX1.
- 12.8601 prot_O15254 [extracellular] + pmet_HMR_3057 [peroxisome] -> (2E)-hexacosenoyl-CoA [peroxisome] + H2O2 [peroxisome]. (No1), encoded by ACOX3.
- (2E)-hexacosenoyl-CoA [peroxisome] + H2O [peroxisome] + 1.5288e-07 prot_P40939 [extracellular] + 1.5288e-07 prot_Q08426 [extracellular] + 1.5288e-07 prot_O75521 [extracellular] + 1.5288e-07 prot_P42126 [extracellular] -> 3-hydroxyhexacosanoyl-CoA [peroxisome]. (No1), encoded by HADHA and EHHADH and ECI1 and ECI2.
- 3-hydroxyhexacosanoyl-CoA [peroxisome] + NAD+ [peroxisome] + 1.5288e-07 prot_Q08426 [extracellular] + 1.5288e-07 prot_P09110 [extracellular] + 1.5288e-07 prot_P51659 [extracellular] -> 3-oxohexacosanoyl-CoA [peroxisome] + H+ [peroxisome] + NADH [peroxisome]. (No1), encoded by ACAA1 and EHHADH and HSD17B4.
- 3-oxohexacosanoyl-CoA [peroxisome] + CoA [peroxisome] + 1.8769e-05 prot_P09110 [extracellular] + 1.8769e-05 prot_Q9ULV0 [extracellular] -> acetyl-CoA [peroxisome] + tetracosanoyl-CoA [peroxisome]. (No1), encoded by ACAA1 and MYO5B.
- O2 + tetracosanoyl-CoA -> pmet_HMR_3062 in the peroxisome. (arm), encoded by ACOX3 or ACOX1.
- 12.8601 prot_O15254 [extracellular] + pmet_HMR_3062 [peroxisome] -> (2E)-tetracosenoyl-CoA [peroxisome] + H2O2 [peroxisome]. (No1), encoded by ACOX3.
- (2E)-tetracosenoyl-CoA [peroxisome] + H2O [peroxisome] + 1.5288e-07 prot_P40939 [extracellular] + 1.5288e-07 prot_Q08426 [extracellular] + 1.5288e-07 prot_O75521 [extracellular] + 1.5288e-07 prot_P42126 [extracellular] -> 3-hydroxytetracosanoyl-CoA [peroxisome]. (No1), encoded by HADHA and EHHADH and ECI1 and ECI2.
- 3-hydroxytetracosanoyl-CoA [peroxisome] + NAD+ [peroxisome] + 1.5288e-07 prot_Q08426 [extracellular] + 1.5288e-07 prot_P09110 [extracellular] + 1.5288e-07 prot_P51659 [extracellular] -> 3-oxotetracosanoyl-CoA [peroxisome] + H+ [peroxisome] + NADH [peroxisome]. (No1), encoded by ACAA1 and EHHADH and HSD17B4.
- 3-oxotetracosanoyl-CoA [peroxisome] + CoA [peroxisome] + 1.8769e-05 prot_P09110 [extracellular] + 1.8769e-05 prot_Q9ULV0 [extracellular] -> acetyl-CoA [peroxisome] + docosanoyl-CoA [peroxisome]. (No1), encoded by ACAA1 and MYO5B.
- docosanoyl-CoA + O2 -> pmet_HMR_3066 in the peroxisome. (arm), encoded by ACOX3 or ACOX1.
- 12.8601 prot_O15254 [extracellular] + pmet_HMR_3066 [peroxisome] -> (2E)-docosenoyl-CoA [peroxisome] + H2O2 [peroxisome]. (No1), encoded by ACOX3.
- (2E)-docosenoyl-CoA [peroxisome] + H2O [peroxisome] + 1.5288e-07 prot_P40939 [extracellular] + 1.5288e-07 prot_Q08426 [extracellular] + 1.5288e-07 prot_O75521 [extracellular] + 1.5288e-07 prot_P42126 [extracellular] -> 3-hydroxydocosanoyl-CoA [peroxisome]. (No1), encoded by HADHA and EHHADH and ECI1 and ECI2.
- 3-hydroxydocosanoyl-CoA [peroxisome] + NAD+ [peroxisome] + 1.5288e-07 prot_Q08426 [extracellular] + 1.5288e-07 prot_P09110 [extracellular] + 1.5288e-07 prot_P51659 [extracellular] -> 3-oxodocosanoyl-CoA [peroxisome] + H+ [peroxisome] + NADH [peroxisome]. (No1), encoded by ACAA1 and EHHADH and HSD17B4.
- 3-oxodocosanoyl-CoA [peroxisome] + CoA [peroxisome] + 1.8769e-05 prot_P09110 [extracellular] + 1.8769e-05 prot_Q9ULV0 [extracellular] -> acetyl-CoA [peroxisome] + eicosanoyl-CoA [peroxisome]. (No1), encoded by ACAA1 and MYO5B.
- eicosanoyl-CoA + O2 -> pmet_HMR_3070 in the peroxisome. (arm), encoded by ACOX3 or ACOX1.
- 12.8601 prot_O15254 [extracellular] + pmet_HMR_3070 [peroxisome] -> (2E)-eicosenoyl-CoA [peroxisome] + H2O2 [peroxisome]. (No1), encoded by ACOX3.
- (2E)-eicosenoyl-CoA [peroxisome] + H2O [peroxisome] + 1.5288e-07 prot_P40939 [extracellular] + 1.5288e-07 prot_Q08426 [extracellular] + 1.5288e-07 prot_O75521 [extracellular] + 1.5288e-07 prot_P42126 [extracellular] -> 3-hydroxyeicosanoyl-CoA [peroxisome]. (No1), encoded by HADHA and EHHADH and ECI1 and ECI2.
- 3-hydroxyeicosanoyl-CoA [peroxisome] + NAD+ [peroxisome] + 1.5288e-07 prot_Q08426 [extracellular] + 1.5288e-07 prot_P09110 [extracellular] + 1.5288e-07 prot_P51659 [extracellular] -> 3-oxoeicosanoyl-CoA [peroxisome] + H+ [peroxisome] + NADH [peroxisome]. (No1), encoded by ACAA1 and EHHADH and HSD17B4.
- 3-oxoeicosanoyl-CoA [peroxisome] + CoA [peroxisome] + 1.8769e-05 prot_P09110 [extracellular] + 1.8769e-05 prot_Q9ULV0 [extracellular] -> acetyl-CoA [peroxisome] + stearoyl-CoA [peroxisome]. (No1), encoded by ACAA1 and MYO5B.
- O2 + stearoyl-CoA -> pmet_HMR_3074 in the peroxisome. (arm), encoded by ACOX3 or ACOX1.
- 12.8601 prot_O15254 [extracellular] + pmet_HMR_3074 [peroxisome] -> (2E)-octadecenoyl-CoA [peroxisome] + H2O2 [peroxisome]. (No1), encoded by ACOX3.
- (2E)-octadecenoyl-CoA [peroxisome] + H2O [peroxisome] + 1.5288e-07 prot_P40939 [extracellular] + 1.5288e-07 prot_Q08426 [extracellular] + 1.5288e-07 prot_O75521 [extracellular] + 1.5288e-07 prot_P42126 [extracellular] -> 3-hydroxyoctadecanoyl-CoA [peroxisome]. (No1), encoded by HADHA and EHHADH and ECI1 and ECI2.
- 3-hydroxyoctadecanoyl-CoA [peroxisome] + NAD+ [peroxisome] + 1.5288e-07 prot_Q08426 [extracellular] + 1.5288e-07 prot_P09110 [extracellular] + 1.5288e-07 prot_P51659 [extracellular] -> 3-oxooctadecanoyl-CoA [peroxisome] + H+ [peroxisome] + NADH [peroxisome]. (No1), encoded by ACAA1 and EHHADH and HSD17B4.
- 3-oxooctadecanoyl-CoA [peroxisome] + CoA [peroxisome] + 1.8769e-05 prot_P09110 [extracellular] + 1.8769e-05 prot_Q9ULV0 [extracellular] -> acetyl-CoA [peroxisome] + palmitoyl-CoA [peroxisome]. (No1), encoded by ACAA1 and MYO5B.
- O2 + palmitoyl-CoA -> pmet_HMR_3078 in the peroxisome. (arm), encoded by ACOX3 or ACOX1.
- 3.5613e-06 prot_O15254 [extracellular] + pmet_HMR_3078 [peroxisome] -> (2E)-hexadecenoyl-CoA [peroxisome] + H2O2 [peroxisome]. (No1), encoded by ACOX3.
- (2E)-hexadecenoyl-CoA [peroxisome] + H2O [peroxisome] + 1.5288e-07 prot_P40939 [extracellular] + 1.5288e-07 prot_Q08426 [extracellular] + 1.5288e-07 prot_O75521 [extracellular] + 1.5288e-07 prot_P42126 [extracellular] -> (S)-3-hydroxyhexadecanoyl-CoA [peroxisome]. (No1), encoded by HADHA and EHHADH and ECI1 and ECI2.
- (S)-3-hydroxyhexadecanoyl-CoA [peroxisome] + NAD+ [peroxisome] + 1.5288e-07 prot_Q08426 [extracellular] + 1.5288e-07 prot_P09110 [extracellular] + 1.5288e-07 prot_P51659 [extracellular] -> 3-oxopalmitoyl-CoA [peroxisome] + H+ [peroxisome] + NADH [peroxisome]. (No1), encoded by ACAA1 and EHHADH and HSD17B4.
- 3-oxopalmitoyl-CoA [peroxisome] + CoA [peroxisome] + 1.8769e-05 prot_P09110 [extracellular] + 1.8769e-05 prot_Q9ULV0 [extracellular] -> acetyl-CoA [peroxisome] + myristoyl-CoA [peroxisome]. (No1), encoded by ACAA1 and MYO5B.
- myristoyl-CoA + O2 -> pmet_HMR_3082 in the peroxisome. (arm), encoded by ACOX3 or ACOX1.
- 12.8601 prot_O15254 [extracellular] + pmet_HMR_3082 [peroxisome] -> (2E)-tetradecenoyl-CoA [peroxisome] + H2O2 [peroxisome]. (No1), encoded by ACOX3.
- (2E)-tetradecenoyl-CoA [peroxisome] + H2O [peroxisome] + 1.5288e-07 prot_P40939 [extracellular] + 1.5288e-07 prot_Q08426 [extracellular] + 1.5288e-07 prot_O75521 [extracellular] + 1.5288e-07 prot_P42126 [extracellular] -> (S)-3-hydroxytetradecanoyl-CoA [peroxisome]. (No1), encoded by HADHA and EHHADH and ECI1 and ECI2.
- (S)-3-hydroxytetradecanoyl-CoA [peroxisome] + NAD+ [peroxisome] + 1.5288e-07 prot_Q08426 [extracellular] + 1.5288e-07 prot_P09110 [extracellular] + 1.5288e-07 prot_P51659 [extracellular] -> 3-oxotetradecanoyl-CoA [peroxisome] + H+ [peroxisome] + NADH [peroxisome]. (No1), encoded by ACAA1 and EHHADH and HSD17B4.
- 3-oxotetradecanoyl-CoA [peroxisome] + CoA [peroxisome] + 1.8769e-05 prot_P09110 [extracellular] + 1.8769e-05 prot_Q9ULV0 [extracellular] -> acetyl-CoA [peroxisome] + lauroyl-CoA [peroxisome]. (No1), encoded by ACAA1 and MYO5B.
- lauroyl-CoA + O2 -> pmet_HMR_3086 in the peroxisome. (arm), encoded by ACOX3 or ACOX1.
- 12.8601 prot_O15254 [extracellular] + pmet_HMR_3086 [peroxisome] -> (2E)-dodecenoyl-CoA [peroxisome] + H2O2 [peroxisome]. (No1), encoded by ACOX3.
- (2E)-dodecenoyl-CoA [peroxisome] + H2O [peroxisome] + 1.5288e-07 prot_P40939 [extracellular] + 1.5288e-07 prot_Q08426 [extracellular] + 1.5288e-07 prot_O75521 [extracellular] + 1.5288e-07 prot_P42126 [extracellular] -> (S)-3-hydroxydodecanoyl-CoA [peroxisome]. (No1), encoded by HADHA and EHHADH and ECI1 and ECI2.
- (S)-3-hydroxydodecanoyl-CoA [peroxisome] + NAD+ [peroxisome] + 1.5288e-07 prot_Q08426 [extracellular] + 1.5288e-07 prot_P09110 [extracellular] + 1.5288e-07 prot_P51659 [extracellular] -> 3-oxododecanoyl-CoA [peroxisome] + H+ [peroxisome] + NADH [peroxisome]. (No1), encoded by ACAA1 and EHHADH and HSD17B4.
- 3-oxododecanoyl-CoA [peroxisome] + CoA [peroxisome] + 1.8769e-05 prot_P09110 [extracellular] + 1.8769e-05 prot_Q9ULV0 [extracellular] -> acetyl-CoA [peroxisome] + decanoyl-CoA [peroxisome]. (No1), encoded by ACAA1 and MYO5B.
- decanoyl-CoA + O2 -> pmet_HMR_3090 in the peroxisome. (arm), encoded by ACOX3 or ACOX1.
- 0.00018155 prot_O15254 [extracellular] + pmet_HMR_3090 [peroxisome] -> (2E)-decenoyl-CoA [peroxisome] + H2O2 [peroxisome]. (No1), encoded by ACOX3.
- (2E)-decenoyl-CoA [peroxisome] + H2O [peroxisome] + 1.5288e-07 prot_P40939 [extracellular] + 1.5288e-07 prot_Q08426 [extracellular] + 1.5288e-07 prot_O75521 [extracellular] + 1.5288e-07 prot_P42126 [extracellular] -> (S)-hydroxydecanoyl-CoA [peroxisome]. (No1), encoded by HADHA and EHHADH and ECI1 and ECI2.
- (S)-hydroxydecanoyl-CoA [peroxisome] + NAD+ [peroxisome] + 1.5288e-07 prot_Q08426 [extracellular] + 1.5288e-07 prot_P09110 [extracellular] + 1.5288e-07 prot_P51659 [extracellular] -> 3-oxodecanoyl-CoA [peroxisome] + H+ [peroxisome] + NADH [peroxisome]. (No1), encoded by ACAA1 and EHHADH and HSD17B4.
- 3-oxodecanoyl-CoA [peroxisome] + CoA [peroxisome] + 1.8769e-05 prot_P09110 [extracellular] + 1.8769e-05 prot_Q9ULV0 [extracellular] -> acetyl-CoA [peroxisome] + octanoyl-CoA [peroxisome]. (No1), encoded by ACAA1 and MYO5B.
- O2 + octanoyl-CoA -> pmet_HMR_3094 in the peroxisome. (arm), encoded by ACOX3 or ACOX1.
- 8.0051e-05 prot_O15254 [extracellular] + pmet_HMR_3094 [peroxisome] -> (2E)-octenoyl-CoA [peroxisome] + H2O2 [peroxisome]. (No1), encoded by ACOX3.
- (2E)-octenoyl-CoA [peroxisome] + H2O [peroxisome] + 1.5288e-07 prot_P40939 [extracellular] + 1.5288e-07 prot_Q08426 [extracellular] + 1.5288e-07 prot_O75521 [extracellular] + 1.5288e-07 prot_P42126 [extracellular] -> (S)-hydroxyoctanoyl-CoA [peroxisome]. (No1), encoded by HADHA and EHHADH and ECI1 and ECI2.
- (S)-hydroxyoctanoyl-CoA [peroxisome] + NAD+ [peroxisome] + 1.5288e-07 prot_Q08426 [extracellular] + 1.5288e-07 prot_P09110 [extracellular] + 1.5288e-07 prot_P51659 [extracellular] -> 3-oxooctanoyl-CoA [peroxisome] + H+ [peroxisome] + NADH [peroxisome]. (No1), encoded by ACAA1 and EHHADH and HSD17B4.
- 3-oxooctanoyl-CoA [peroxisome] + CoA [peroxisome] + 1.8769e-05 prot_P09110 [extracellular] + 1.8769e-05 prot_Q9ULV0 [extracellular] -> acetyl-CoA [peroxisome] + hexanoyl-CoA [peroxisome]. (No1), encoded by ACAA1 and MYO5B.
- hexanoyl-CoA + O2 -> pmet_HMR_3098 in the peroxisome. (arm), encoded by ACOX3 or ACOX1.
- 0.0031211 prot_O15254 [extracellular] + pmet_HMR_3098 [peroxisome] -> (2E)-hexenoyl-CoA [peroxisome] + H2O2 [peroxisome]. (No1), encoded by ACOX3.
- (2E)-hexenoyl-CoA [peroxisome] + H2O [peroxisome] + 1.5288e-07 prot_P40939 [extracellular] + 1.5288e-07 prot_Q08426 [extracellular] + 1.5288e-07 prot_O75521 [extracellular] + 1.5288e-07 prot_P42126 [extracellular] -> (S)-hydroxyhexanoyl-CoA [peroxisome]. (No1), encoded by HADHA and EHHADH and ECI1 and ECI2.
- (S)-hydroxyhexanoyl-CoA [peroxisome] + NAD+ [peroxisome] + 1.5288e-07 prot_Q08426 [extracellular] + 1.5288e-07 prot_P09110 [extracellular] + 1.5288e-07 prot_P51659 [extracellular] -> 3-oxohexanoyl-CoA [peroxisome] + H+ [peroxisome] + NADH [peroxisome]. (No1), encoded by ACAA1 and EHHADH and HSD17B4.
- 3-oxohexanoyl-CoA [peroxisome] + CoA [peroxisome] + 1.8769e-05 prot_P09110 [extracellular] + 1.8769e-05 prot_Q9ULV0 [extracellular] -> acetyl-CoA [peroxisome] + butyryl-CoA [peroxisome]. (No1), encoded by ACAA1 and MYO5B.
- butyryl-CoA + O2 -> pmet_HMR_3102 in the peroxisome. (arm), encoded by ACOX3 or ACOX1.
- 0.0012346 prot_O15254 [extracellular] + pmet_HMR_3102 [peroxisome] -> crotonyl-CoA [peroxisome] + H2O2 [peroxisome]. (No1), encoded by ACOX3.
- crotonyl-CoA [peroxisome] + H2O [peroxisome] + 4.9017e-08 prot_P40939 [extracellular] + 4.9017e-08 prot_Q08426 [extracellular] + 4.9017e-08 prot_O75521 [extracellular] + 4.9017e-08 prot_P42126 [extracellular] -> (S)-3-hydroxybutyryl-CoA [peroxisome]. (No1), encoded by HADHA and EHHADH and ECI1 and ECI2.
- (S)-3-hydroxybutyryl-CoA [peroxisome] + NAD+ [peroxisome] + 1.5288e-07 prot_Q08426 [extracellular] + 1.5288e-07 prot_P09110 [extracellular] + 1.5288e-07 prot_P51659 [extracellular] -> acetoacetyl-CoA [peroxisome] + H+ [peroxisome] + NADH [peroxisome]. (No1), encoded by ACAA1 and EHHADH and HSD17B4.
- 0.0012346 prot_Q15067 [extracellular] + pmet_HMR_3102 [peroxisome] -> crotonyl-CoA [peroxisome] + H2O2 [peroxisome]. (No2), encoded by ACOX1.
- 0.0031211 prot_Q15067 [extracellular] + pmet_HMR_3098 [peroxisome] -> (2E)-hexenoyl-CoA [peroxisome] + H2O2 [peroxisome]. (No2), encoded by ACOX1.
- 8.0051e-05 prot_Q15067 [extracellular] + pmet_HMR_3094 [peroxisome] -> (2E)-octenoyl-CoA [peroxisome] + H2O2 [peroxisome]. (No2), encoded by ACOX1.
- 0.00018155 prot_Q15067 [extracellular] + pmet_HMR_3090 [peroxisome] -> (2E)-decenoyl-CoA [peroxisome] + H2O2 [peroxisome]. (No2), encoded by ACOX1.
- 12.8601 prot_Q15067 [extracellular] + pmet_HMR_3086 [peroxisome] -> (2E)-dodecenoyl-CoA [peroxisome] + H2O2 [peroxisome]. (No2), encoded by ACOX1.
- 12.8601 prot_Q15067 [extracellular] + pmet_HMR_3082 [peroxisome] -> (2E)-tetradecenoyl-CoA [peroxisome] + H2O2 [peroxisome]. (No2), encoded by ACOX1.
- 3.5613e-06 prot_Q15067 [extracellular] + pmet_HMR_3078 [peroxisome] -> (2E)-hexadecenoyl-CoA [peroxisome] + H2O2 [peroxisome]. (No2), encoded by ACOX1.
- 12.8601 prot_Q15067 [extracellular] + pmet_HMR_3074 [peroxisome] -> (2E)-octadecenoyl-CoA [peroxisome] + H2O2 [peroxisome]. (No2), encoded by ACOX1.
- 12.8601 prot_Q15067 [extracellular] + pmet_HMR_3070 [peroxisome] -> (2E)-eicosenoyl-CoA [peroxisome] + H2O2 [peroxisome]. (No2), encoded by ACOX1.
- 12.8601 prot_Q15067 [extracellular] + pmet_HMR_3066 [peroxisome] -> (2E)-docosenoyl-CoA [peroxisome] + H2O2 [peroxisome]. (No2), encoded by ACOX1.
- 12.8601 prot_Q15067 [extracellular] + pmet_HMR_3062 [peroxisome] -> (2E)-tetracosenoyl-CoA [peroxisome] + H2O2 [peroxisome]. (No2), encoded by ACOX1.
- 12.8601 prot_Q15067 [extracellular] + pmet_HMR_3057 [peroxisome] -> (2E)-hexacosenoyl-CoA [peroxisome] + H2O2 [peroxisome]. (No2), encoded by ACOX1.

Subsystem: Beta oxidation of even-chain fatty acids (peroxisomal)